bin_026 (David-Lee86/min-com-choc): Reactions with no subsystem (part 2 of 8)
Organism: an organism or community that the file does not name
1133 reactions and 1673 genes.

- α-D-glucose 1,6-bisphosphate + a phosphoglucomutase <-> D-glucopyranose 6-phosphate + a phosphorylated phosphoglucomutase in the cytosol. RXN-16998, no gene assigned.
- ADP-α-D-glucose + D-glucopyranose 6-phosphate -> α,α-trehalose 6-phosphate + ADP + H+ in the cytosol. RXN-761, encoded by (bin_026_contig319_4895_5092_-) or (bin_026_contig319_4693_5040_-) or (bin_026_contig319_4347_4730_-) or (bin_026_contig319_5466_5870_-).
- a phosphorylated phosphoglucomutase + α-D-glucopyranose 1-phosphate <-> α-D-glucose 1,6-bisphosphate + a phosphoglucomutase in the cytosol. RXN-16997, no gene assigned.
- an [HPr protein]-Nπ-phospho-L-histidine [cytosol] + D-sorbitol [extracellular] <-> D-sorbitol 6-phosphate [cytosol] + an [HPr]-L-histidine [cytosol]. TRANS-RXN-169, encoded by bin_026_contig84_9902_10270_-.
- phosphoenolpyruvate + an [HPr]-L-histidine -> pyruvate + an [HPr protein]-Nπ-phospho-L-histidine in the cytosol. phosphoenolpyruvate sugar phosphotransferase enzyme I, encoded by (bin_026_contig151_16904_17161_-) or (bin_026_contig97_7986_8516_+) or (bin_026_contig151_16248_16862_-) or (bin_026_contig97_6508_6765_+) or (bin_026_contig151_15934_16251_-) or (bin_026_contig151_17158_17514_-) or (bin_026_contig151_17400_18035_-) or (bin_026_contig97_7652_7921_+) or (bin_026_contig97_7044_7304_+).
- an [HPr protein]-Nπ-phospho-L-histidine [cytosol] + sucrose [extracellular] -> an [HPr]-L-histidine [cytosol] + sucrose 6G-phosphate [cytosol]. protein-Npi-phosphohistidine-sucrose phosphotransferase, encoded by bin_026_contig88_6214_7584_-.
- a [PTS enzyme I]-Nπ-phospho-L-histidine + an [HPr]-L-histidine -> a [PTS enzyme I]-L-histidine + an [HPr protein]-Nπ-phospho-L-histidine in the cytosol. RXN-17355, no gene assigned.
- an [HPr protein]-Nπ-phospho-L-histidine [cytosol] + α-D-mannopyranose [extracellular] -> α-D-mannopyranose 6-phosphate [cytosol] + an [HPr]-L-histidine [cytosol]. RXN-15164, encoded by (bin_026_contig297_35320_35802_-) or (bin_026_contig297_34835_35323_-).
- an [HPr protein]-Nπ-phospho-L-histidine [cytosol] + D-mannitol [extracellular] <-> D-mannitol 1-phosphate [cytosol] + an [HPr]-L-histidine [cytosol]. D-mannitol PTS permease, encoded by (bin_026_contig43_2355_2567_-) or (bin_026_contig43_1120_1314_-) or (bin_026_contig43_1301_1441_-) or (bin_026_contig43_2736_2909_-) or (bin_026_contig315_24953_26173_-) or (bin_026_contig43_1446_1601_-) or (bin_026_contig43_2038_2235_-).
- phosphoenolpyruvate + an [HPr]-L-histidine -> an [HPr protein]-Nπ-phospho-L-histidine + pyruvate in the cytosol. RXN-21080, no gene assigned.
- an [HPr protein]-Nπ-phospho-L-histidine [cytosol] + D-mannose [extracellular] -> D-mannose 6-phosphate [cytosol] + an [HPr]-L-histidine [cytosol]. RXN-15087, encoded by (bin_026_contig297_35320_35802_-) or (bin_026_contig297_34835_35323_-).
- an [HPr protein]-Nπ-phospho-L-histidine [cytosol] + aldehydo-D-mannose [extracellular] -> aldehydo-D-mannose 6-phosphate [cytosol] + an [HPr]-L-histidine [cytosol]. RXN-15162, encoded by (bin_026_contig297_35320_35802_-) or (bin_026_contig297_34835_35323_-).
- an [HPr protein]-Nπ-phospho-L-histidine [cytosol] + β-D-mannopyranose [extracellular] -> β-D-mannopyranose 6-phosphate [cytosol] + an [HPr]-L-histidine [cytosol]. RXN-15165, encoded by (bin_026_contig297_35320_35802_-) or (bin_026_contig297_34835_35323_-).
- α-D-mannopyranose 6-phosphate <-> β-D-mannopyranose 6-phosphate in the cytosol. RXN-14815, no gene assigned.
- an [HPr protein]-Nπ-phospho-L-histidine [cytosol] + D-glucosamine [extracellular] -> D-glucosamine 6-phosphate [cytosol] + an [HPr]-L-histidine [cytosol]. D-glucosamine transport via PEP:Pyr PTS, encoded by (bin_026_contig297_35320_35802_-) or (bin_026_contig297_34835_35323_-).
- a phosphorylated phosphoglucosamine mutase + D-glucosamine 6-phosphate <-> glucosamine 1,6-diphosphate + a phosphoglucosamine mutase in the cytosol. RXN-16424, no gene assigned.
- glucosamine 1,6-diphosphate + a phosphoglucosamine mutase <-> α-D-glucosamine 1-phosphate + a phosphorylated phosphoglucosamine mutase in the cytosol. RXN0-7139, no gene assigned.
- an [HPr protein]-Nπ-phospho-L-histidine [cytosol] + maltose [extracellular] -> maltose 6'-phosphate [cytosol] + an [HPr]-L-histidine [cytosol]. RXN-15092, encoded by bin_026_contig64_7916_9496_+.
- an [HPr protein]-Nπ-phospho-L-histidine [cytosol] + β-maltose [extracellular] -> β-maltose 6'-phosphate [cytosol] + an [HPr]-L-histidine [cytosol]. RXN-15167, encoded by bin_026_contig64_7916_9496_+.
- an [HPr protein]-Nπ-phospho-L-histidine [cytosol] + α-maltose [extracellular] -> α-maltose 6'-phosphate [cytosol] + an [HPr]-L-histidine [cytosol]. RXN-15166, encoded by bin_026_contig64_7916_9496_+.
- α-maltose 6'-phosphate + H2O -> D-glucopyranose + D-glucopyranose 6-phosphate in the cytosol. Maltose-6'-phosphate 6-phosphoglucohydrolase, encoded by (bin_026_contig64_9510_9680_+) or (bin_026_contig64_9677_10753_+).
- D-glucopyranose + an oxidized electron carrier <-> D-glucono-1,5-lactone + a reduced two electron carrier in the cytosol. glucose dehydrogenase, encoded by (bin_026_contig191_1669_1896_+) or (bin_026_contig191_2083_3318_+) or (bin_026_contig191_3344_3898_+).
- a uridine34 in tRNA + a [protein]-S-sulfanyl-L-cysteine + ATP + a reduced two electron carrier -> a 2-thiouridine34 in tRNA + a [protein]-L-cysteine + AMP + diphosphate + an oxidized electron carrier + H+ in the cytosol. RXN-16820, encoded by (bin_026_contig298_9324_9470_-) or (bin_026_contig298_9545_9871_-) or (bin_026_contig298_9949_10125_-).
- a [glutathione-S-transferase]-L-cysteine + glutathione + an oxidized electron carrier -> a [glutathione-S-transferase]-(glutathion-S-yl)-L-cysteine + a reduced two electron carrier in the cytosol. RXN-20697, no gene assigned.
- a [1-Cys-peroxiredoxin]-S-hydroxy-L-cysteine + a [glutathione-S-transferase]-(glutathion-S-yl)-L-cysteine + a reduced two electron carrier -> a [1-Cys-peroxiredoxin]-(glutathion-S-yl)-L-cysteine + a [glutathione-S-transferase]-L-cysteine + H2O + an oxidized electron carrier in the cytosol. RXN-20695, no gene assigned.
- a [1-Cys-peroxiredoxin]-(glutathion-S-yl)-L-cysteine + glutathione -> a [1-Cys-peroxiredoxin]-L-cysteine + glutathione disulfide in the cytosol. RXN-20696, no gene assigned.
- hydrogen peroxide + a [1-Cys-peroxiredoxin]-L-cysteine -> a [1-Cys-peroxiredoxin]-S-hydroxy-L-cysteine + H2O in the cytosol. RXN-22618, no gene assigned.
- a [1-Cys-peroxiredoxin]-S-hydroxy-L-cysteine + a reduced thioredoxin -> a [1-Cys-peroxiredoxin]-L-cysteine + an oxidized thioredoxin + H2O in the cytosol. RXN-22616, no gene assigned.
- an organic hydroperoxide + a [1-Cys-peroxiredoxin]-L-cysteine -> a [1-Cys-peroxiredoxin]-S-hydroxy-L-cysteine + an alcohol in the cytosol. RXN-20694, no gene assigned.
- 15-cis-phytoene + 2 an oxidized electron carrier -> all-trans-ζ-carotene + 2 a reduced two electron carrier in the cytosol. 15-cis-phytoene:acceptor oxidoreductase (zeta-carotene-forming), encoded by (bin_026_contig241_5302_6342_-) or (bin_026_contig241_6475_6981_-).
- all-trans-ζ-carotene + 2 an oxidized electron carrier -> all-trans-lycopene + 2 a reduced two electron carrier in the cytosol. 2-step phytoene desaturase (ambiguous), encoded by (bin_026_contig241_5302_6342_-) or (bin_026_contig241_6475_6981_-).
- a 6-methoxy-3-methyl-2-all-trans-polyprenyl-1,4-benzoquinol + dioxygen + a reduced two electron carrier -> a 3-demethyubiquinol + H2O + an oxidized electron carrier in the cytosol. 3-demethoxyubiquinol 3-hydroxylase, encoded by (bin_026_contig157_9809_10093_+) or (bin_026_contig157_9368_9577_+).
- 15-cis-phytoene + 4 an oxidized electron carrier -> all-trans-lycopene + 4 a reduced two electron carrier in the cytosol. 15-cis-phytoene:acceptor oxidoreductase (lycopene-forming), encoded by (bin_026_contig241_5302_6342_-) or (bin_026_contig241_6475_6981_-).
- 2-all-trans-hexaprenyl-6-methoxy-3-methyl-1,4-benzoquinol + dioxygen + a reduced two electron carrier -> 3-demethylubiquinol-6 + H2O + an oxidized electron carrier in the cytosol. 3-demethoxyubiquinol 3-hydroxylase, encoded by (bin_026_contig157_9809_10093_+) or (bin_026_contig157_9368_9577_+).
- 15-cis-phytoene + 3 an oxidized electron carrier -> all-trans neurosporene + 3 a reduced two electron carrier in the cytosol. 15-cis-phytoene:acceptor oxidoreductase (neurosporene-forming), encoded by (bin_026_contig241_5302_6342_-) or (bin_026_contig241_6475_6981_-).
- 2 S-adenosyl-L-methionine + a [ribosomal protein S12] L-aspartate89 + a sulfurated + a reduced two electron carrier -> a [ribosomal protein S12]-3-methylsulfanyl-L-aspartate89 + S-adenosyl-L-homocysteine + an unsulfurated + L-methionine + 5'-deoxyadenosine + an oxidized electron carrier + 2 H+ in the cytosol. RXN0-6366, encoded by (bin_026_contig414_9273_9734_+) or (bin_026_contig10_3790_4716_-) or (bin_026_contig10_4713_5117_-).
- a reduced two electron carrier + hydrogen peroxide <-> an oxidized electron carrier + 2 H2O in the cytosol. catalase-peroxidase, encoded by (bin_026_contig369_6088_6726_-) or (bin_026_contig369_5741_6097_-) or (bin_026_contig175_1352_1798_-) or (bin_026_contig175_373_1311_-) or (bin_026_contig369_4582_4995_-) or (bin_026_contig369_5067_5642_-).
- (R)-2-hydroxyglutarate + an oxidized electron carrier <-> 2-oxoglutarate + a reduced two electron carrier in the cytosol. (R)-2-hydroxyglutarate dehydrogenase, encoded by (bin_026_contig30_2_262_-) or (bin_026_contig30_394_951_-).
- an N1-ethyladenine in DNA + 2-oxoglutarate + dioxygen -> an adenine in DNA + acetaldehyde + succinate + CO2 in the cytosol. RXN0-986, encoded by (bin_026_contig59_5571_5882_+) or (bin_026_contig59_6016_6156_+) or (bin_026_contig465_196_498_+) or (bin_026_contig295_28363_29019_-).
- S-adenosyl-L-methionine + an adenine in DNA -> S-adenosyl-L-homocysteine + an N6-methyladenine in DNA + H+ in the cytosol. modification methylase, encoded by (bin_026_contig24_4552_5397_+) or (bin_026_contig67_10408_10707_-) or (bin_026_contig124_8987_9664_+) or (bin_026_contig125_13626_13838_-) or (bin_026_contig304_9574_10260_+) or (bin_026_contig172_923_1453_-) or (bin_026_contig172_1276_2511_-).
- an N1-methyladenine in DNA + 2-oxoglutarate + dioxygen -> an adenine in DNA + CO2 + formaldehyde + succinate in the cytosol. RXN-18737, encoded by (bin_026_contig59_5571_5882_+) or (bin_026_contig59_6016_6156_+) or (bin_026_contig465_196_498_+) or (bin_026_contig295_28363_29019_-).
- a methylated nucleobase within DNA + dioxygen + 2-oxoglutarate -> a nucleobase within DNA + CO2 + formaldehyde + succinate in the cytosol. DNA oxidative demethylase, encoded by (bin_026_contig59_5571_5882_+) or (bin_026_contig59_6016_6156_+) or (bin_026_contig465_196_498_+) or (bin_026_contig295_28363_29019_-).
- N1-methyladenine + dioxygen + 2-oxoglutarate -> adenine + CO2 + formaldehyde + succinate in the cytosol. RXN0-984, encoded by (bin_026_contig59_5571_5882_+) or (bin_026_contig59_6016_6156_+) or (bin_026_contig465_196_498_+) or (bin_026_contig295_28363_29019_-).
- 1-methyl-dAMP + 2-oxoglutarate + dioxygen -> dAMP + formaldehyde + succinate + CO2 in the cytosol. RXN-18739, encoded by (bin_026_contig59_5571_5882_+) or (bin_026_contig59_6016_6156_+) or (bin_026_contig465_196_498_+) or (bin_026_contig295_28363_29019_-).
- dAMP + H2O -> 2'-deoxyadenosine + phosphate in the cytosol. 2'-Deoxyadenosine 5'-monophosphate phosphohydrolase, encoded by (bin_026_contig380_13780_14379_-) or (bin_026_contig215_7114_7713_+) or (bin_026_contig378_7984_8262_-).
- 2'-deoxyadenosine + 2 hydroxyl radical -> 2-oxo-2'-deoxyadenosine + H2O in the cytosol. RXN-15140, no gene assigned.
- 1-methyl-dATP + 2-oxoglutarate + dioxygen -> dATP + formaldehyde + succinate + CO2 in the cytosol. RXN0-7280, encoded by (bin_026_contig59_5571_5882_+) or (bin_026_contig59_6016_6156_+) or (bin_026_contig465_196_498_+) or (bin_026_contig295_28363_29019_-).
- dATP + 2 hydroxyl radical -> 2-hydroxy-dATP + H2O in the cytosol. RXN-14290, no gene assigned.
- 2-hydroxy-dATP + H2O <-> 2-hydroxy-dAMP + diphosphate + H+ in the cytosol. dATP pyrophosphohydrolase, encoded by bin_026_contig387_16703_17047_-.
- a [50S ribosomal subunit protein L16]-L-arginine81 + 2-oxoglutarate + dioxygen -> a [50S ribosomal subunit protein L16]-(3R)-3-hydroxy-L-arginine81 + succinate + CO2 in the cytosol. RXN0-7090, encoded by (bin_026_contig189_20024_21145_-) or (bin_026_contig298_3124_3606_-) or (bin_026_contig298_4056_4244_-).
- L-aspartate + 2-oxoglutarate <-> oxaloacetate + L-glutamate in the cytosol. L-Aspartate:2-oxoglutarate aminotransferase, encoded by (bin_026_contig353_6176_6505_-) or (bin_026_contig453_1997_2278_+) or (bin_026_contig453_1325_1654_+) or (bin_026_contig453_2292_2522_+) or (bin_026_contig353_6512_6901_-) or (bin_026_contig453_1645_2037_+).
- methylamine + L-glutamate <-> N-methyl-L-glutamate + ammonium in the cytosol. Methylamine:L-glutamate N-methyltransferase, encoded by (bin_026_contig368_2960_3166_+) or (bin_026_contig368_225_758_+) or (bin_026_contig368_1235_1747_+) or (bin_026_contig368_1839_2951_+) or (bin_026_contig368_987_1238_+).
- L-leucine + 2-oxoglutarate <-> L-glutamate + 4-methyl-2-oxopentanoate in the cytosol. L-Leucine:2-oxoglutarate aminotransferase, encoded by (bin_026_contig364_10672_11598_+) or (bin_026_contig284_15877_16794_+).
- O-phospho-L-serine + L-glutamate -> N-[(2S)-2-amino-2-carboxyethyl]-L-glutamate + phosphate in the cytosol. RXN-18395, encoded by bin_026_contig314_7672_8856_+.
- a (6S)-5-formyltetrahydrofolate + L-glutamate + ATP -> a (6S)-5-formyltetrahydrofolate + ADP + phosphate in the cytosol. RXN-6341, encoded by bin_026_contig286_3043_3846_-.
- L-glutamate + tetrahydropteroate + ATP -> 5,6,7,8-tetrahydrofolate + phosphate + ADP + H+ in the cytosol. RXN2DNV-43, encoded by bin_026_contig286_3043_3846_-.
- oxaloacetate + GTP <-> CO2 + phosphoenolpyruvate + GDP in the cytosol. phosphoenolpyruvate carboxykinase, encoded by (bin_026_contig53_14577_14765_-) or (bin_026_contig53_13817_14122_-) or (bin_026_contig53_13440_13574_-) or (bin_026_contig53_13576_14043_-) or (bin_026_contig53_14266_14445_-) or (bin_026_contig282_7767_7943_-).
- phosphoenolpyruvate + a [PTS enzyme I]-L-histidine -> pyruvate + a [PTS enzyme I]-Nπ-phospho-L-histidine in the cytosol. RXN-17354, no gene assigned.
- phosphoenolpyruvate + dADP + H+ -> pyruvate + dATP in the cytosol. RXN-14192, encoded by (bin_026_contig57_20891_21127_+) or (bin_026_contig57_21124_22269_+) or (bin_026_contig381_1586_3028_-) or (bin_026_contig387_1835_2017_+) or (bin_026_contig387_3091_3279_+) or (bin_026_contig387_2024_3067_+).
- phosphoenolpyruvate + dGDP + H+ -> pyruvate + dGTP in the cytosol. RXN-14207, encoded by (bin_026_contig57_20891_21127_+) or (bin_026_contig57_21124_22269_+) or (bin_026_contig381_1586_3028_-) or (bin_026_contig387_1835_2017_+) or (bin_026_contig387_3091_3279_+) or (bin_026_contig387_2024_3067_+).
- H2O + dGTP -> H+ + triphosphate + 2'-deoxyguanosine in the cytosol. dGTP triphosphohydrolase, encoded by (bin_026_contig459_6088_6318_-) or (bin_026_contig143_2819_3055_-) or (bin_026_contig143_1615_1854_-) or (bin_026_contig143_2602_2805_-) or (bin_026_contig143_2143_2454_-) or (bin_026_contig459_6618_6830_-).
- H2O + triphosphate -> phosphate + diphosphate in the cytosol. Triphosphate phosphohydrolase, encoded by (bin_026_contig220_7119_7499_+) or (bin_026_contig144_9684_9845_-) or (bin_026_contig144_16855_17328_+) or (bin_026_contig144_8735_9481_-) or (bin_026_contig220_6635_7252_+) or (bin_026_contig220_6198_6638_+).
- phosphoenolpyruvate + GDP + H+ -> pyruvate + GTP in the cytosol. RXN-14117, encoded by (bin_026_contig57_20891_21127_+) or (bin_026_contig57_21124_22269_+) or (bin_026_contig381_1586_3028_-) or (bin_026_contig387_1835_2017_+) or (bin_026_contig387_3091_3279_+) or (bin_026_contig387_2024_3067_+).
- oxaloacetate + ITP <-> CO2 + phosphoenolpyruvate + IDP in the cytosol. phosphoenolpyruvate carboxykinase, encoded by (bin_026_contig53_14577_14765_-) or (bin_026_contig53_13817_14122_-) or (bin_026_contig53_13440_13574_-) or (bin_026_contig53_13576_14043_-) or (bin_026_contig53_14266_14445_-) or (bin_026_contig282_7767_7943_-).
- L-glutamine + 2-oxoglutarate + NADH + H+ -> 2 L-glutamate + NAD+ in the cytosol. L-glutamate:NAD+ oxidoreductase (transaminating), encoded by (bin_026_contig244_12581_13411_+) or (bin_026_contig412_8212_9282_+) or (bin_026_contig244_15425_16996_+) or (bin_026_contig244_14033_14371_+) or (bin_026_contig244_18274_18507_+) or (bin_026_contig244_14678_15133_+) or (bin_026_contig23_839_1603_-) or (bin_026_contig244_13431_13973_+) or (bin_026_contig244_15147_15296_+) or (bin_026_contig23_1642_2484_-) or (bin_026_contig244_18011_18208_+) or (bin_026_contig244_14475_14672_+) or (bin_026_contig412_7396_7914_+).
- (R)-2-hydroxyglutarate + NAD+ <-> 2-oxoglutarate + NADH + H+ in the cytosol. KETOGLUTREDUCT-RXN, encoded by (bin_026_contig74_4115_4417_+) or (bin_026_contig90_648_1277_+) or (bin_026_contig474_8037_8393_-) or (bin_026_contig90_313_516_+) or (bin_026_contig74_4428_4949_+) or (bin_026_contig474_7160_8050_-).
- (S)-2-hydroxyglutarate + NAD+ <-> 2-oxoglutarate + NADH + H+ in the cytosol. (S)-alpha-hydroxyglutarate dehydrogenase, encoded by (bin_026_contig74_4115_4417_+) or (bin_026_contig90_648_1277_+) or (bin_026_contig474_8037_8393_-) or (bin_026_contig90_313_516_+) or (bin_026_contig74_4428_4949_+) or (bin_026_contig474_7160_8050_-).
- selenite + H2O + an oxidized electron carrier <-> selenate + a reduced two electron carrier in the cytosol. selenate reductase, encoded by (bin_026_contig435_4912_5142_-) or (bin_026_contig435_5831_6151_-) or (bin_026_contig435_5356_5856_-) or (bin_026_contig435_4739_4903_-) or (bin_026_contig435_6139_6774_-).
- L-cysteine + a carboxy-adenylated-[ThiS sulfur-carrier protein] + a reduced two electron carrier -> L-alanine + a thiocarboxylated-[ThiS sulfur-carrier protein] + AMP + an oxidized electron carrier + 2 H+ in the cytosol. RXN-20037, encoded by (bin_026_contig191_5283_5525_+) or (bin_026_contig327_8935_9300_+) or (bin_026_contig327_9317_9835_+) or (bin_026_contig443_565_837_-) or (bin_026_contig57_26036_26356_-) or (bin_026_contig57_26377_26523_-) or (bin_026_contig57_25336_26076_-) or (bin_026_contig154_427_1530_-) or (bin_026_contig443_956_1852_-).
- ammonium + H2O + an oxidized electron carrier <-> H+ + a reduced two electron carrier + hydroxylamine in the cytosol. ammonia:(acceptor) oxidoreductase, encoded by (bin_026_contig83_17770_18561_-) or (bin_026_contig83_18678_18917_-).
- 2 S-adenosyl-L-methionine + N6-(3-methylbut-2-en-1-yl)-adenosine37 in tRNA + a sulfurated + a reduced two electron carrier -> 2-(methylsulfanyl)-N6-prenyladenosine37 in tRNA + S-adenosyl-L-homocysteine + an unsulfurated + 5'-deoxyadenosine + L-methionine + an oxidized electron carrier + 2 H+ in the cytosol. RXN0-5063, encoded by (bin_026_contig157_7972_8469_-) or (bin_026_contig157_7484_7789_-) or (bin_026_contig157_8703_8942_-) or (bin_026_contig157_7743_7964_-).
- 2 methaneselenol + an oxidized electron carrier -> dimethyl diselenide + a reduced two electron carrier in the cytosol. RXN-11042, no gene assigned.
- S-adenosyl-L-methionine + N6-(3-methylbut-2-en-1-yl)-adenosine37 in tRNA + a sulfurated + a reduced two electron carrier -> N6-(3-methylbut-2-en-1-yl)-2-thioadenosine37 in tRNA + an unsulfurated + 5'-deoxyadenosine + L-methionine + an oxidized electron carrier + H+ in the cytosol. RXN-14480, no gene assigned.
- S-adenosyl-L-methionine + N6-(3-methylbut-2-en-1-yl)-2-thioadenosine37 in tRNA -> 2-(methylsulfanyl)-N6-prenyladenosine37 in tRNA + S-adenosyl-L-homocysteine + H+ in the cytosol. RXN-14481, no gene assigned.
- an [L-cysteine desulfurase]-S-sulfanyl-L-cysteine + an unsulfurated <-> an [L-cysteine desulfurase]-L-cysteine + a sulfurated in the cytosol. RXN-12587, no gene assigned.
- an [L-cysteine desulfurase]-S-sulfanyl-L-cysteine + a [ThiI sulfur-carrier protein]-L-cysteine <-> an [L-cysteine desulfurase]-L-cysteine + a [ThiI sulfur-carrier protein]-S-sulfanyl-L-cysteine in the cytosol. RXN-14382, no gene assigned.
- a [ThiI sulfur-carrier protein]-S-sulfanyl-L-cysteine + a uracil in tRNA + ATP + 2 a reduced ferredoxin [iron-sulfur] cluster + H+ -> a 4-thiouracil in tRNA + a [ThiI sulfur-carrier protein]-L-cysteine + AMP + diphosphate + 2 an oxidized ferredoxin [iron-sulfur] cluster in the cytosol. RXN-18388, encoded by bin_026_contig258_25092_26540_+.
- formate + 2 an oxidized ferredoxin [iron-sulfur] cluster -> CO2 + H+ + 2 a reduced ferredoxin [iron-sulfur] cluster in the cytosol. FDH-H, encoded by (bin_026_contig330_13815_15434_-) or (bin_026_contig330_13272_13742_-).
- (E)-4-hydroxy-3-methylbut-2-en-1-yl diphosphate + 2 an oxidized ferredoxin [iron-sulfur] cluster + H2O <-> 2-C-methyl-D-erythritol-2,4-cyclodiphosphate + 2 a reduced ferredoxin [iron-sulfur] cluster + H+ in the cytosol. (E)-4-hydroxy-3-methylbut-2-en-1-yl-diphosphate:oxidized ferredoxin oxidoreductase, encoded by bin_026_contig64_2488_3759_-.
- H2 + 2 an oxidized ferredoxin [iron-sulfur] cluster <-> 2 a reduced ferredoxin [iron-sulfur] cluster + 2 H+ in the cytosol. hydrogenase, no gene assigned.
- 2 S-adenosyl-L-methionine + a sulfurated + dethiobiotin + 2 a reduced [2Fe-2S] ferredoxin -> an unsulfurated + biotin + 2 5'-deoxyadenosine + 2 L-methionine + 2 an oxidized [2Fe-2S] ferredoxin in the cytosol. bioB, encoded by (bin_026_contig66_37923_38222_-) or (bin_026_contig66_37513_37884_-).
- biotin + ATP + H+ -> biotinyl-5'-adenylate + diphosphate in the cytosol. RXN0-7192, no gene assigned.
- a [biotin carboxyl-carrier protein]-L-lysine + biotinyl-5'-adenylate -> a [biotin carboxyl-carrier protein]-N6-biotinyl-L-lysine + AMP + 2 H+ in the cytosol. RXN-22002, no gene assigned.
- 2 S-adenosyl-L-methionine + a [glycine-cleavage complex H protein] N6-octanoyl-L-lysine + 2 a sulfurated + 2 a reduced [2Fe-2S] ferredoxin -> a [glycine-cleavage complex H protein] N6-[(R)-lipoyl]-L-lysine + 2 L-methionine + 2 5'-deoxyadenosine + 2 an unsulfurated + 2 an oxidized [2Fe-2S] ferredoxin in the cytosol. RXN-14950, encoded by (bin_026_contig409_2253_2474_+) or (bin_026_contig409_1501_1875_+) or (bin_026_contig409_1872_2141_+).
- a sulfurated + hydrogen cyanide -> an unsulfurated + thiocyanate + H+ in the cytosol. RXN0-6359, encoded by (bin_026_contig217_3898_4185_+) or (bin_026_contig64_11265_11828_+) or (bin_026_contig238_15424_15852_-) or (bin_026_contig294_17252_17575_+) or (bin_026_contig64_10961_11191_+).
- thiocyanate <-> isothiocyanate in the cytosol. RXN-18232, no gene assigned.
- 4-imidazolone-5-propanoate + dioxygen + H2O + a reduced two electron carrier -> 4-oxoglutaramate + ammonium + formate + an oxidized electron carrier in the cytosol. rxn11487, no gene assigned.
- 4-oxoglutaramate + H2O -> 2-oxoglutarate + ammonium in the cytosol. rxn00201, no gene assigned.
- D-erythro-7,8-dihydroneopterin + dioxygen <-> 7,8-dihydroxanthopterin + formate + glycolaldehyde + H+ in the cytosol. RXN-16480, encoded by (bin_026_contig220_2641_2778_+) or (bin_026_contig144_13985_14323_-) or (bin_026_contig220_2780_3070_+).
- formate + an oxidized hydrogenase -> CO2 + a reduced hydrogenase in the cytosol. RXN-12274, encoded by (bin_026_contig330_13815_15434_-) or (bin_026_contig330_13272_13742_-).
- a [protein] N-terminal-formyl-L-methionine + H2O <-> an N-terminal L-methionyl-[protein] + formate in the cytosol. Formyl-L-methionyl peptide amidohydrolase, encoded by bin_026_contig389_4654_5166_+.
- formate + a ribonucleoside triphosphate + H+ -> a 2'-deoxyribonucleoside 5'-triphosphate + CO2 + H2O in the cytosol. RIBONUCLEOSIDE-TRIP-REDUCT-RXN, encoded by (bin_026_contig462_6136_6498_+) or (bin_026_contig462_4350_5027_+) or (bin_026_contig462_5009_5374_+) or (bin_026_contig462_5679_6164_+).
- a 2'-deoxyribonucleoside 5'-triphosphate + a deoxyribonucleic acid -> a deoxyribonucleic acid + 2 phosphate in the cytosol. RXN-20927, encoded by (bin_026_contig89_7956_8363_+) or (bin_026_contig308_8429_9691_+) or (bin_026_contig79_3925_4281_+) or (bin_026_contig63_7677_7916_+) or (bin_026_contig120_5364_5594_-) or (bin_026_contig416_2948_3178_-) or (bin_026_contig381_11590_11937_-) or (bin_026_contig79_3118_3273_+) or (bin_026_contig5_12089_12715_-) or (bin_026_contig145_12377_13033_-) or (bin_026_contig145_12178_12312_-) or (bin_026_contig224_498_965_-) or (bin_026_contig63_8031_8336_+) or (bin_026_contig145_11807_12085_-) or (bin_026_contig309_19991_20245_-) or (bin_026_contig79_3678_3890_+) or (bin_026_contig322_2288_3346_-) or (bin_026_contig125_1124_1891_-) or (bin_026_contig145_11083_11358_-).
- a 2'-deoxyribonucleoside 5'-triphosphate + a deoxyribonucleic acid -> diphosphate + a deoxyribonucleic acid in the cytosol. DNA-DIRECTED-DNA-POLYMERASE-RXN, encoded by (bin_026_contig89_7956_8363_+) or (bin_026_contig308_8429_9691_+) or (bin_026_contig79_3925_4281_+) or (bin_026_contig63_7677_7916_+) or (bin_026_contig120_5364_5594_-) or (bin_026_contig416_2948_3178_-) or (bin_026_contig381_11590_11937_-) or (bin_026_contig79_3118_3273_+) or (bin_026_contig5_12089_12715_-) or (bin_026_contig145_12377_13033_-) or (bin_026_contig145_12178_12312_-) or (bin_026_contig224_498_965_-) or (bin_026_contig63_8031_8336_+) or (bin_026_contig145_11807_12085_-) or (bin_026_contig309_19991_20245_-) or (bin_026_contig79_3678_3890_+) or (bin_026_contig322_2288_3346_-) or (bin_026_contig125_1124_1891_-) or (bin_026_contig145_11083_11358_-).
- a 2'-deoxyribonucleoside 5'-triphosphate + a deoxyribonucleic acid -> diphosphate + a deoxyribonucleic acid in the cytosol. RNA-DIRECTED-DNA-POLYMERASE-RXN, encoded by bin_026_contig46_29377_29958_-.
- a deoxyribonucleic acid + H2O -> a deoxyribonucleic acid + a 2'-deoxyribonucleoside 5'-monophosphate in the cytosol. 3.1.11.1-RXN, encoded by (bin_026_contig262_1669_2076_-) or (bin_026_contig262_2150_2617_-) or (bin_026_contig262_1253_1708_-).
- a 2'-deoxyribonucleoside 5'-monophosphate + H2O -> a 2'-deoxyribonucleoside + phosphate in the cytosol. RXN0-3741, encoded by (bin_026_contig380_13780_14379_-) or (bin_026_contig215_7114_7713_+) or (bin_026_contig378_7984_8262_-).
- a 2'-deoxyribonucleoside + ATP -> a 2'-deoxyribonucleoside 5'-monophosphate + ADP + H+ in the cytosol. deoxynucleoside kinase, encoded by (bin_026_contig328_7803_8348_-) or (bin_026_contig179_4287_4652_-) or (bin_026_contig95_9320_9826_-) or (bin_026_contig328_8116_8382_-).
- an [HPr protein]-Nπ-phospho-L-histidine [cytosol] + L-ascorbate [extracellular] -> L-ascorbate 6-phosphate [cytosol] + an [HPr]-L-histidine [cytosol]. L-ascorbate transport via PEP:Pyr PTS, encoded by (bin_026_contig294_12804_13115_-) or (bin_026_contig294_13131_14606_-) or (bin_026_contig294_12298_12768_-).
- an [HPr protein]-Nπ-phospho-L-histidine [cytosol] + salicin [extracellular] -> salicin 6-phosphate [cytosol] + an [HPr]-L-histidine [cytosol]. TRANS-RXN-153A, encoded by (bin_026_contig64_7916_9496_+) or (bin_026_contig357_18732_18977_+).
- an [HPr protein]-Nπ-phospho-L-histidine [cytosol] + D-glucose [extracellular] -> D-glucose 6-phosphate [cytosol] + an [HPr]-L-histidine [cytosol]. RXN-15083, encoded by (bin_026_contig64_7916_9496_+) or (bin_026_contig357_18732_18977_+).
- an [HPr protein]-Nπ-phospho-L-histidine [cytosol] + aldehydo-D-glucose [extracellular] -> aldehydo-D-glucose 6-phosphate [cytosol] + an [HPr]-L-histidine [cytosol]. RXN-15143, encoded by (bin_026_contig64_7916_9496_+) or (bin_026_contig357_18732_18977_+).
- an [HPr protein]-Nπ-phospho-L-histidine [cytosol] + 2-deoxy-D-glucose [extracellular] -> an [HPr]-L-histidine [cytosol] + 2-deoxy-D-glucose 6-phosphate [cytosol]. TRANS-RXN0-540, encoded by (bin_026_contig64_7916_9496_+) or (bin_026_contig357_18732_18977_+).
- an [HPr protein]-Nπ-phospho-L-histidine [cytosol] + N-acetyl-α-D-glucosamine [extracellular] -> N-acetyl-α-D-glucosamine 6-phosphate [cytosol] + an [HPr]-L-histidine [cytosol]. RXN-15184, encoded by bin_026_contig235_3764_5260_+.
- an [HPr protein]-Nπ-phospho-L-histidine [cytosol] + N-acetyl-β-D-glucosamine [extracellular] -> N-acetyl-β-D-glucosamine 6-phosphate [cytosol] + an [HPr]-L-histidine [cytosol]. RXN-15185, encoded by bin_026_contig235_3764_5260_+.
- an [HPr protein]-Nπ-phospho-L-histidine [cytosol] + N-Acetyl-D-glucosamine [extracellular] -> an [HPr]-L-histidine [cytosol] + N-acetyl-D-glucosamine 6-phosphate [cytosol]. TRANS-RXN-167, encoded by bin_026_contig235_3764_5260_+.
- an [HPr protein]-Nπ-phospho-L-histidine [cytosol] + β-D-fructopyranose [extracellular] -> β-D-fructopyranose 1-phosphate [cytosol] + an [HPr]-L-histidine [cytosol]. RXN-15157, encoded by (bin_026_contig356_5329_5577_+) or (bin_026_contig356_4067_4417_+) or (bin_026_contig356_3246_4037_+) or (bin_026_contig356_5684_7018_+) or (bin_026_contig441_19385_19744_+) or (bin_026_contig441_18938_19327_+) or (bin_026_contig228_105_269_+) or (bin_026_contig424_4071_4529_-).
- an [HPr protein]-Nπ-phospho-L-histidine [cytosol] + D-fructofuranose [extracellular] -> D-fructofuranose 1-phosphate [cytosol] + an [HPr]-L-histidine [cytosol]. RXN-15151, encoded by (bin_026_contig356_5329_5577_+) or (bin_026_contig356_4067_4417_+) or (bin_026_contig356_3246_4037_+) or (bin_026_contig356_5684_7018_+) or (bin_026_contig441_19385_19744_+) or (bin_026_contig441_18938_19327_+) or (bin_026_contig228_105_269_+) or (bin_026_contig424_4071_4529_-).
- an [HPr protein]-Nπ-phospho-L-histidine [cytosol] + D-fructopyranose [extracellular] -> D-fructopyranose 1-phosphate [cytosol] + an [HPr]-L-histidine [cytosol]. RXN-15155, encoded by (bin_026_contig356_5329_5577_+) or (bin_026_contig356_4067_4417_+) or (bin_026_contig356_3246_4037_+) or (bin_026_contig356_5684_7018_+) or (bin_026_contig441_19385_19744_+) or (bin_026_contig441_18938_19327_+) or (bin_026_contig228_105_269_+) or (bin_026_contig424_4071_4529_-).
- an [HPr protein]-Nπ-phospho-L-histidine [cytosol] + keto-D-fructose [extracellular] -> keto-D-fructose 1-phosphate [cytosol] + an [HPr]-L-histidine [cytosol]. RXN-15150, encoded by (bin_026_contig356_5329_5577_+) or (bin_026_contig356_4067_4417_+) or (bin_026_contig356_3246_4037_+) or (bin_026_contig356_5684_7018_+) or (bin_026_contig441_19385_19744_+) or (bin_026_contig441_18938_19327_+) or (bin_026_contig228_105_269_+) or (bin_026_contig424_4071_4529_-).
- an [HPr protein]-Nπ-phospho-L-histidine [cytosol] + D-fructose [extracellular] -> D-fructose 1-phosphate [cytosol] + an [HPr]-L-histidine [cytosol]. RXN-15084, encoded by (bin_026_contig356_5329_5577_+) or (bin_026_contig356_4067_4417_+) or (bin_026_contig356_3246_4037_+) or (bin_026_contig356_5684_7018_+) or (bin_026_contig441_19385_19744_+) or (bin_026_contig441_18938_19327_+) or (bin_026_contig228_105_269_+) or (bin_026_contig424_4071_4529_-).
- an [HPr protein]-Nπ-phospho-L-histidine [cytosol] + β-D-fructofuranose [extracellular] -> β-D-fructofuranose 1-phosphate [cytosol] + an [HPr]-L-histidine [cytosol]. RXN-15154, encoded by (bin_026_contig356_5329_5577_+) or (bin_026_contig356_4067_4417_+) or (bin_026_contig356_3246_4037_+) or (bin_026_contig356_5684_7018_+) or (bin_026_contig441_19385_19744_+) or (bin_026_contig441_18938_19327_+) or (bin_026_contig228_105_269_+) or (bin_026_contig424_4071_4529_-).
- β-D-fructofuranose 1-phosphate <-> glycerone phosphate + D-glyceraldehyde in the cytosol. D-Fructose 1-phosphate D-glyceraldehyde-3-phosphate-lyase, encoded by (bin_026_contig84_2409_3200_-) or (bin_026_contig441_21098_21724_+) or (bin_026_contig441_21814_22674_+) or (bin_026_contig136_4533_4736_+) or (bin_026_contig136_3746_4546_+).
- D-sedoheptulose 1-phosphate <-> glycerone phosphate + D-erythrose in the cytosol. RXN-19916, encoded by (bin_026_contig84_2409_3200_-) or (bin_026_contig441_21098_21724_+) or (bin_026_contig441_21814_22674_+) or (bin_026_contig136_4533_4736_+) or (bin_026_contig136_3746_4546_+).
- D-sedoheptulose 1,7-bisphosphate <-> glycerone phosphate + D-erythrose 4-phosphate in the cytosol. Sedoheptulose 1,7-bisphosphate D-glyceraldehyde-3-phosphate-lyase, encoded by (bin_026_contig84_2409_3200_-) or (bin_026_contig441_21098_21724_+) or (bin_026_contig441_21814_22674_+) or (bin_026_contig136_4533_4736_+) or (bin_026_contig136_3746_4546_+).
- glycerone phosphate + 2 H+ + 2 e- -> sn-glycerol 3-phosphate in the cytosol. RXN0-5257, no gene assigned.
- ubiquinone-6 + sn-glycerol 3-phosphate -> ubiquinol-6 + glycerone phosphate in the cytosol. sn-glycerol 3-phosphate:ubiquinone oxidoreductase, encoded by (bin_026_contig217_2859_3119_-) or (bin_026_contig294_8942_9844_-) or (bin_026_contig294_8662_8952_-) or (bin_026_contig162_936_1268_-) or (bin_026_contig278_25089_25760_-) or (bin_026_contig217_2713_2850_-) or (bin_026_contig217_2310_2687_-) or (bin_026_contig294_8292_8639_-) or (bin_026_contig162_143_877_-) or (bin_026_contig217_3250_3645_-).
- glycerone phosphate -> methylglyoxal + phosphate in the cytosol. Glycerone-phosphate phospho-lyase, encoded by (bin_026_contig311_19829_20287_-) or (bin_026_contig426_8152_8610_+) or (bin_026_contig193_3514_3972_+).
- methylglyoxal + H2O -> (R)-lactate + H+ in the cytosol. glyoxalase III, encoded by bin_026_contig68_1287_2210_-.
- methylglyoxal + a [protein]-L-lysine -> an N6-(1-hydroxy-2-oxopropyl)-[protein]-L-lysine + H+ in the cytosol. RXN-17631, no gene assigned.
- an N6-(1-hydroxy-2-oxopropyl)-[protein]-L-lysine + H2O -> a [protein]-L-lysine + (R)-lactate in the cytosol. RXN-17632, encoded by bin_026_contig258_26841_27431_-.
- glycerone phosphate + NADH + H+ -> sn-glycerol 3-phosphate + NAD+ in the cytosol. glycerol-3-phosphate dehydrogenase [NAD+], encoded by bin_026_contig238_13730_14749_-.
- sn-glycerol 3-phosphate + ubiquinone-8 -> ubiquinol-8 + glycerone phosphate in the cytosol. glycerol-3-phosphate dehydrogenase (ubiquinone-8), encoded by (bin_026_contig217_2859_3119_-) or (bin_026_contig294_8942_9844_-) or (bin_026_contig294_8662_8952_-) or (bin_026_contig162_936_1268_-) or (bin_026_contig278_25089_25760_-) or (bin_026_contig217_2713_2850_-) or (bin_026_contig217_2310_2687_-) or (bin_026_contig294_8292_8639_-) or (bin_026_contig162_143_877_-) or (bin_026_contig217_3250_3645_-).
- sn-glycerol 1-phosphate + NAD(P)+ <-> glycerone phosphate + NAD(P)H + H+ in the cytosol. AraM, encoded by bin_026_contig175_1_294_+.
- a 5-methyltetrahydrofolate + NAD(P)+ <-> a 5,10-methylenetetrahydrofolate + NAD(P)H + H+ in the cytosol. 5-methyltetrahydrofolate:NAD+ oxidoreductase, encoded by (bin_026_contig175_2928_3239_-) or (bin_026_contig175_3371_3664_-) or (bin_026_contig280_8394_9326_-).
- (6R)-L-erythro-6,7-dihydrobiopterin + NAD(P)H + H+ -> (6R)-L-erythro-5,6,7,8-tetrahydrobiopterin + NAD(P)+ in the cytosol. 6,7-dihydropteridine reductase, encoded by bin_026_contig171_12013_13056_-.
- (6R)-L-erythro-5,6,7,8-tetrahydrobiopterin + 2 NADP+ <-> L-erythro-biopterin + 2 NADPH + 2 H+ in the cytosol. 5,6,7,8-Tetrahydrobiopterin:NADP+ oxidoreductase, encoded by (bin_026_contig279_22861_23016_-) or (bin_026_contig279_23035_23583_-).
- 3-hydroxypropanal + NAD(P)+ + H2O -> 3-hydroxypropanoate + NAD(P)H + 2 H+ in the cytosol. RXN0-5455, encoded by (bin_026_contig239_8682_8846_-) or (bin_026_contig239_8295_8561_-).
- 2 nitric oxide + 2 dioxygen + NAD(P)H -> 2 nitrate + NAD(P)+ + H+ in the cytosol. nitric oxide, NAD(P)H2:oxygen oxidoreductase, encoded by bin_026_contig171_12013_13056_-.
- 4-(γ-L-glutamylamino)butanal + NAD(P)+ + H2O -> 4-(γ-L-glutamylamino)butanoate + NAD(P)H + 2 H+ in the cytosol. rxn05126, encoded by (bin_026_contig239_8682_8846_-) or (bin_026_contig239_8295_8561_-).
- coniferaldehyde + NAD(P)+ + H2O <-> ferulate + NAD(P)H + 2 H+ in the cytosol. Coniferyl aldehyde:NAD oxidoreductase, encoded by bin_026_contig422_908_2326_-.
- glyoxal + NAD(P)H + H+ -> glycolaldehyde + NAD(P)+ in the cytosol. aryl-alcohol dehydrogenase (NADP+), encoded by (bin_026_contig224_9081_9341_-) or (bin_026_contig63_1452_1904_+) or (bin_026_contig63_1901_2134_+) or (bin_026_contig224_8381_9025_-).
- 3-aminopropanal + NAD(P)+ + H2O -> β-alanine + NAD(P)H + 2 H+ in the cytosol. beta-Aminopropion aldehyde:NAD+ oxidoreductase, encoded by (bin_026_contig311_5939_6280_+) or (bin_026_contig311_4891_5211_+) or (bin_026_contig397_4988_6214_+) or (bin_026_contig311_5253_5858_+) or (bin_026_contig397_6246_6470_+).